Cardiolipin Biosynthesis CL(22:5(7Z,10Z,13Z,16Z,19Z)/16:0/22:5(7Z,10Z,13Z,16Z,19Z)/18:1(11Z)) (SMP0095512, PW096533)

Organism: Rattus norvegicus
Category: Metabolite Pathway / Metabolic

Description:
Cardiolipin (CL) is an important component of the inner mitochondrial membrane where it constitutes about 20% of the total lipid composition. It is essential for the optimal function of numerous enzymes that are involved in mitochondrial energy metabolism (Wikipedia). Cardiolipin biosynthesis occurs mainly in the mitochondria, but there also exists an alternative synthesis route for CDP-diacylglycerol that takes place in the endoplasmic reticulum. This second route may supplement this pathway. All membrane-localized enzymes are coloured dark green in the image. First, dihydroxyacetone phosphate (or glycerone phosphate) from glycolysis is used by the cytosolic enzyme glycerol-3-phosphate dehydrogenase [NAD(+)] to synthesize sn-glycerol 3-phosphate. Second, the mitochondrial outer membrane enzyme glycerol-3-phosphate acyltransferase esterifies an acyl-group to the sn-1 position of sn-glycerol 3-phosphate to form 1-acyl-sn-glycerol 3-phosphate (lysophosphatidic acid or LPA). Third, the enzyme 1-acyl-sn-glycerol-3-phosphate acyltransferase converts LPA into phosphatidic acid (PA or 1,2-diacyl-sn-glycerol 3-phosphate) by esterifying an acyl-group to the sn-2 position of the glycerol backbone. PA is then transferred to the inner mitochondrial membrane to continue cardiolipin synthesis. Fourth, magnesium-dependent phosphatidate cytidylyltransferase catalyzes the conversion of PA into CDP-diacylglycerol. Fifth, CDP-diacylglycerol--glycerol-3-phosphate 3-phosphatidyltransferase synthesizes phosphatidylglycerophosphate (PGP). Sixth, phosphatidylglycerophosphatase and protein-tyrosine phosphatase dephosphorylates PGP to form phosphatidylglycerol (PG). Last, cardiolipin synthase catalyzes the synthesis of cardiolipin by transferring a phosphatidyl group from a second CDP-diacylglycerol to PG. It requires a divalent metal cation cofactor.

Reactions and transport:
1. NADH + Dihydroxyacetone phosphate + Hydrogen Ion => NAD + Glycerol 3-phosphate; catalysed by Glycerol-3-phosphate dehydrogenase [NAD(+)], cytoplasmic (Gpd1l)
2. Clupanodonoyl-CoA + Glycerol 3-phosphate => Coenzyme A + LPA(22:5(7Z,10Z,13Z,16Z,19Z)/0:0); catalysed by Glycerol-3-phosphate acyltransferase 2, mitochondrial (Gpat2)
3. Palmityl-CoA + LPA(22:5(7Z,10Z,13Z,16Z,19Z)/0:0) => Coenzyme A + PA(22:5(7Z,10Z,13Z,16Z,19Z)/16:0); catalysed by 1-acylglycerol-3-phosphate O-acyltransferase 1
4. Transport: PA(22:5(7Z,10Z,13Z,16Z,19Z)/16:0) [Mitochondrial Outer Membrane] => PA(22:5(7Z,10Z,13Z,16Z,19Z)/16:0) [Mitochondrial Inner Membrane]
5. Cytidine triphosphate + PA(22:5(7Z,10Z,13Z,16Z,19Z)/16:0) => Pyrophosphate + CDP-DG(22:5(7Z,10Z,13Z,16Z,19Z)/16:0); catalysed by Phosphatidate cytidylyltransferase (Cds2); EC 2.7.7.41
6. Glycerol 3-phosphate + CDP-DG(22:5(7Z,10Z,13Z,16Z,19Z)/16:0) => Cytidine monophosphate + PGP(22:5(7Z,10Z,13Z,16Z,19Z)/16:0); catalysed by CDP-diacylglycerol--glycerol-3-phosphate 3-phosphatidyltransferase (Pgs1); EC 2.7.8.5
7. PGP(22:5(7Z,10Z,13Z,16Z,19Z)/16:0) + Water => PG(22:5(7Z,10Z,13Z,16Z,19Z)/16:0) + Phosphate; catalysed by Phosphatidylglycerophosphatase and protein-tyrosine phosphatase 1 (Ptpmt1)
8. PG(22:5(7Z,10Z,13Z,16Z,19Z)/16:0) + CDP-DG(22:5(7Z,10Z,13Z,16Z,19Z)/18:1(11Z)) => Cytidine monophosphate + CL(22:5(7Z,10Z,13Z,16Z,19Z)/16:0/22:5(7Z,10Z,13Z,16Z,19Z)/18:1(11Z)); catalysed by Cardiolipin synthase (CMP-forming) (Crls1)

Linked pathways:
Glycolysis via Dihydroxyacetone phosphate

Proteins:
Phosphatidate cytidylyltransferase (Cds2, G3V8W2); Phosphatidylglycerophosphatase and protein-tyrosine phosphatase 1 (Ptpmt1, G3V7B6); CDP-diacylglycerol--glycerol-3-phosphate 3-phosphatidyltransferase (Pgs1, D4A5W8); Cardiolipin synthase (CMP-forming) (Crls1, Q5U2V5); Glycerol-3-phosphate dehydrogenase [NAD(+)] (Gpd1l, D3ZAP9); Glycerol-3-phosphate acyltransferase 2, mitochondrial (Gpat2, D3ZI76); 1-acylglycerol-3-phosphate O-acyltransferase 1

Metabolites:
CDP-DG(22:5(7Z,10Z,13Z,16Z,19Z)/16:0); CDP-DG(22:5(7Z,10Z,13Z,16Z,19Z)/18:1(11Z)); CL(22:5(7Z,10Z,13Z,16Z,19Z)/16:0/22:5(7Z,10Z,13Z,16Z,19Z)/18:1(11Z)); Clupanodonoyl-CoA; Coenzyme A; Cytidine monophosphate; Cytidine triphosphate; Dihydroxyacetone phosphate; Glycerol 3-phosphate; Hydrogen Ion; LPA(22:5(7Z,10Z,13Z,16Z,19Z)/0:0); NAD; NADH; PA(22:5(7Z,10Z,13Z,16Z,19Z)/16:0); PG(22:5(7Z,10Z,13Z,16Z,19Z)/16:0); PGP(22:5(7Z,10Z,13Z,16Z,19Z)/16:0); Palmityl-CoA; Phosphate; Pyrophosphate; Water

References:
PMID 15057822, PMID 22673903, PMID 15489334, PMID 15632090